Folate metabolism in Staphylococcus aureus 930918 3
Subsystem of AGORA2 Staphylococcus aureus 930918 3, a genome-scale metabolic model of Staphylococcus aureus 930918 3, version 2.01. It holds 24 reactions and 20 genes.

- chorismate + L-glutamine => 4-amino-4-deoxychorismate + L-glutamate in the cytosol. 4-amino-4-deoxychorismate synthase (EC 2.6.1.85), encoded by 452948.4.2010_21.peg or 452948.4.2011_22.peg. MetaNetX MNXR30623.
- 4-amino-4-deoxychorismate => 4-Aminobenzoate + H+ + Pyruvate in the cytosol. 4-aminobenzoate synthase (EC 4.1.3.38), encoded by 452948.4.2012.peg. MetaNetX MNXR467.
- 2-Amino-4-hydroxy-6-hydroxymethyl-7,8-dihydropteridine + 4-Aminobenzoate => Dihydropteroate + H2O in the cytosol. dihydropteroate synthase (EC 2.5.1.15), encoded by SA930_RS08785. MetaNetX MNXR1587.
- ATP + Dihydropteroate + L-glutamate => ADP + 7,8-Dihydrofolate + H+ + phosphate in the cytosol. dihydrofolate synthase (EC 6.3.2.12), encoded by 452948.4.1410_11_19.peg. MetaNetX MNXR32670.
- 7,8-Dihydrofolate + NADP+ <=> Folate + NADPH in the cytosol. dihydrofolate reductase (EC 1.5.1.3), encoded by SA930_RS13090 or SA930_RS11305. MetaNetX MNXR2269.
- 7,8-Dihydrofolate + H+ + NADPH <=> NADP+ + 5,6,7,8-Tetrahydrofolate in the cytosol. Dihydrofolate Reductase (EC 1.5.1.3), encoded by 452948.4.2168_12.peg or 452948.4.2517_12.peg. Rhea 15012; KEGG R00939; MetaNetX MNXR97401.
- ATP + L-glutamate + 5,6,7,8-Tetrahydrofolate => ADP + H+ + phosphate + Tetrahydrofolyl-[Glu](2) in the cytosol. TetrahydrofolateL-glutamate gamma-ligase (ADP-forming) (EC 6.3.2.17), encoded by 452948.4.1410_11_19.peg. MetaNetX MNXR82872.
- ATP + Formate + 5,6,7,8-Tetrahydrofolate => 10-Formyltetrahydrofolate + ADP + phosphate in the cytosol. Formate-Tetrahydrofolate Ligase (EC 6.3.2.17), encoded by SA930_RS04300. MetaNetX MNXR2319.
- 10-Formyltetrahydrofolate + ATP + 4 L-glutamate => 10-formyltetrahydrofolate-[Glu](5) + ADP + 3 H2O + H+ + phosphate in the cytosol. Folylpolyglutamate Synthetase (10Fthf) (EC 6.3.2.17), encoded by SA930_RS07285 and SA930_RS07285. MetaNetX MNXR81305.
- H2O + 5,10-Methenyltetrahydrofolate <=> 10-Formyltetrahydrofolate + H+ in the cytosol. Methenyltetrahydrofolate Cyclohydrolase (EC 3.5.4.9), encoded by SA930_RS04300 or (SA930_RS11605 and SA930_RS11605). Rhea 23703; KEGG R01655; MetaNetX MNXR101748.
- 2-Amino-4-hydroxy-6-hydroxymethyl-7,8-dihydropteridine diphosphate + 4-Aminobenzoate => Dihydropteroate + Diphosphate in the cytosol. dihydropteroate synthase (EC 2.5.1.15), encoded by 452948.4.1695.peg. MetaNetX MNXR69004.
- 7,8-dihydroneopterin 3-triphosphate(4-) + 3 H2O => Dihydroneopterin + 2 H+ + 3 phosphate in the cytosol. alkaline phosphatase (Dihydroneopterin) (EC 3.1.3.1), encoded by SA930_RS02610. MetaNetX MNXR603.
- Dihydroneopterin => 2-Amino-4-hydroxy-6-hydroxymethyl-7,8-dihydropteridine + glycolaldehyde in the cytosol. dihydroneopterin aldolase (EC 4.1.2.25), encoded by 452948.4.1694_7.peg. MetaNetX MNXR1567.
- 2-Amino-4-hydroxy-6-hydroxymethyl-7,8-dihydropteridine + ATP => 2-Amino-4-hydroxy-6-hydroxymethyl-7,8-dihydropteridine diphosphate + AMP + H+ in the cytosol. 2-amino-4-hydroxy-6-hydroxymethyldihydropteridine diphosphokinase (EC 2.7.6.3), encoded by 452948.4.1693.peg. MetaNetX MNXR55638.
- meso-2,6-Diaminoheptanedioate + H2O + NADP+ <=> H+ + L-2-Amino-6-oxopimelate + NADPH + Ammonium in the cytosol. Meso-diaminopimelate D-dehydrogenase (EC 1.4.1.16), encoded by 452948.4.2416.peg. MetaNetX MNXR93769.
- 7,8-dihydroneopterin 3-triphosphate(4-) + H2O => Dihydroneopterin monophosphate + H+ + Diphosphate in the cytosol. Dihydroneopterin triphosphate pyrophosphatase (EC 3.6.1.-), no gene assigned. MetaNetX MNXR1717.
- Dihydroneopterin monophosphate + H2O => Dihydroneopterin + phosphate in the cytosol. Dihydroneopterin monophosphate dephosphorylase (EC 3.6.1.-), no gene assigned. MetaNetX MNXR1716.
- 5-formyltetrahydrofolate(2-) + ATP => ADP + 5,10-Methenyltetrahydrofolate + phosphate in the cytosol. 5-Formethyltetrahydrofolate Cyclo-Ligase (EC 6.3.3.2), encoded by SA930_RS01160. Rhea 10491; KEGG R02301; MetaNetX MNXR99668.
- 5,10-Methylenetetrahydrofolate + NADP+ <=> 5,10-Methenyltetrahydrofolate + NADPH in the cytosol. Methylenetetrahydrofolate Dehydrogenase (NADP) (EC 1.5.1.5), encoded by SA930_RS11605 and SA930_RS11605. Rhea 22815; KEGG R01220; MetaNetX MNXR101749.
- 5-Methyltetrahydrofolate + NADP+ <=> 2 H+ + 5,10-Methylenetetrahydrofolate + NADPH in the cytosol. methylenetetrahydrofolate reductase NADPH2 (EC 1.5.1.20), encoded by SA930_RS10885. MetaNetX MNXR3645.
- GTP + H2O => Formamidopyrimidine nucleoside triphosphate in the cytosol. GTP 7, 8-8, 9-Dihydrolase (EC 3.5.4.16), encoded by SA930_RS05245. MetaNetX MNXR2834.
- Formamidopyrimidine nucleoside triphosphate + H2O => 2,5-Diaminopyrimidine nucleoside triphosphate + Formate + H+ in the cytosol. Formamidopyrimidine Nucleoside Triphosphate 7, 8-8, 9-Dihydrolase (EC 3.5.4.16), encoded by SA930_RS05245. MetaNetX MNXR85297.
- 2,5-Diaminopyrimidine nucleoside triphosphate => 2,5-Diamino-6-(5-triphosphoryl-3,4-trihydroxy-2-oxopentyl)- amino-4-oxopyrimidine in the cytosol. GTP 7, 8-8, 9-Dihydrolase (EC 3.5.4.16), encoded by SA930_RS05245. MetaNetX MNXR74388.
- 7,8-dihydroneopterin 3-triphosphate(4-) + H2O => 2,5-Diamino-6-(5-triphosphoryl-3,4-trihydroxy-2-oxopentyl)- amino-4-oxopyrimidine in the cytosol. 2-Amino-4-Hydroxy-6- (Erythro-1, 2, 3-Trihydroxypropyl) Dihydropteridine Triphosphate 7, 8-8, 9-Dihydrolase (EC 3.5.4.16), encoded by SA930_RS05245. MetaNetX MNXR74304.